AGORA2 Fusobacterium nucleatum subsp animalis 21 1A: Miscellaneous
Organism: Fusobacterium nucleatum subsp animalis 21 1A
5 reactions and 10 genes.

reaction | equation | compartment | EC | gene rule | PMID
cyclic 2,3-diphosphoglycerate synthase | 2,3-bisphosphonato-D-glycerate(5-) + ATP + H+ ⇌ ADP + Cyclic 2,3-bisphospho-D-glycerate + phosphate | cytosol | - | HMPREF0404_RS09245 or WP_008794972.1 | -
D-Glyceraldehyde 3-phosphate phosphatase | L-arginine + Glyceraldehyde 3-phosphate ⇌ H+ + L-N2-(2-Carboxyethyl)arginine + phosphate | cytosol | - | HMPREF0404_RS08605 or WP_008795043.1 | -
Carboxylic Acid Dissociation | CO2 + H2O ⇌ H+ + Bicarbonate | cytosol | 4.2.1.1 | - | -
Peptidylproline Cis-Trans-Isomerase | Peptidylproline-(Omega=0) ⇌ Peptidylproline-(Omega=180) | cytosol | 5.2.1.8 | WP_008796046.1 or WP_005909542.1 or RO08_RS07240 [WP_005910935.1] | -
S-Adenosyl-L-Methionine:tRNA Guanine N7-Methyltransferase; | tRNA-Containing-N7-Methylguanine + S-Adenosyl-L-homocysteine + H+ ⇌ tRNA-Guanine + S-Adenosyl-L-methionine | cytosol | 2.1.1.33 | WP_008795472.1 or WP_008795441.1 or WP_008795473.1 | -

Genes: HMPREF0404_RS09245, WP_008794972.1, HMPREF0404_RS08605, WP_008795043.1, WP_008796046.1, WP_005909542.1, RO08_RS07240, WP_008795472.1, WP_008795441.1, WP_008795473.1